iYL1228 strain model KP12778: Tranpsort, Inner Membrane
Organism: Klebsiella pneumoniae strain KP12778
142 reactions and 114 genes.

reaction | equation | compartment | EC | gene rule | PMID
1,4-alpha-D-glucan transport via ABC system (periplasm) | 1,4-alpha-D-glucan [periplasm] + ATP C10H12N5O13P3 [cytosol] + H2O [cytosol] -> 1,4-alpha-D-glucan [cytosol] + ADP C10H12N5O10P2 [cytosol] + H+ [cytosol] + Phosphate [cytosol] | several | - | malE and malG and malK and malF | -
2-Acyl-sn-glycero-3-phosphatidate (n-C12:0) transporter via facilitated diffusion (periplasm) | 2-dodecanoyl-sn-glycerol 3-phosphate [periplasm] -> 2-dodecanoyl-sn-glycerol 3-phosphate [cytosol] | several | - | ygeD | -
2-Acyl-sn-glycero-3-phosphatidate (n-C14:0) transporter via facilitated diffusion (periplasm) | 2-tetradecanoyl-sn-glycerol 3-phosphate [periplasm] -> 2-tetradecanoyl-sn-glycerol 3-phosphate [cytosol] | several | - | ygeD | -
2-Acyl-sn-glycero-3-phosphatidate (n-C14:1) transporter via facilitated diffusion (periplasm) | 2-tetradec-7-enoyl-sn-glycerol 3-phosphate [periplasm] -> 2-tetradec-7-enoyl-sn-glycerol 3-phosphate [cytosol] | several | - | ygeD | -
2-Acyl-sn-glycero-3-phosphatidate (n-C16:0) transporter via facilitated diffusion (periplasm) | 2-hexadecanoyl-sn-glycerol 3-phosphate [periplasm] -> 2-hexadecanoyl-sn-glycerol 3-phosphate [cytosol] | several | - | ygeD | -
2-Acyl-sn-glycero-3-phosphatidate (n-C16:1) transporter via facilitated diffusion (periplasm) | 2-hexadec-9-enoyl-sn-glycerol 3-phosphate [periplasm] -> 2-hexadec-9-enoyl-sn-glycerol 3-phosphate [cytosol] | several | - | ygeD | -
2-Acyl-sn-glycero-3-phosphatidate (n-C18:0) transporter via facilitated diffusion (periplasm) | 2-octadecanoyl-sn-glycerol 3-phosphate [periplasm] -> 2-octadecanoyl-sn-glycerol 3-phosphate [cytosol] | several | - | ygeD | -
2-Acyl-sn-glycero-3-phosphatidate (n-C18:1) transporter via facilitated diffusion (periplasm) | 2-octadec-11-enoyl-sn-glycerol 3-phosphate [periplasm] -> 2-octadec-11-enoyl-sn-glycerol 3-phosphate [cytosol] | several | - | ygeD | -
2-Acyl-sn-glycero-3-phosphoethanolamine (n-C12:0) transporter via facilitated diffusion (periplasm) | 2-Acyl-sn-glycero-3-phosphoethanolamine (n-C12:0) [periplasm] -> 2-Acyl-sn-glycero-3-phosphoethanolamine (n-C12:0) [cytosol] | several | - | ygeD | -
2-Acyl-sn-glycero-3-phosphoethanolamine (n-C14:0) transporter via facilitated diffusion (periplasm) | 2-Acyl-sn-glycero-3-phosphoethanolamine (n-C14:0) [periplasm] -> 2-Acyl-sn-glycero-3-phosphoethanolamine (n-C14:0) [cytosol] | several | - | ygeD | -
2-Acyl-sn-glycero-3-phosphoethanolamine (n-C14:1) transporter via facilitated diffusion (periplasm) | 2-Acyl-sn-glycero-3-phosphoethanolamine (n-C14:1) [periplasm] -> 2-Acyl-sn-glycero-3-phosphoethanolamine (n-C14:1) [cytosol] | several | - | ygeD | -
2-Acyl-sn-glycero-3-phosphoethanolamine (n-C16:0) transporter via facilitated diffusion (periplasm) | 2-Acyl-sn-glycero-3-phosphoethanolamine (n-C16:0) [periplasm] -> 2-Acyl-sn-glycero-3-phosphoethanolamine (n-C16:0) [cytosol] | several | - | ygeD | -
2-Acyl-sn-glycero-3-phosphoethanolamine (n-C16:1) transporter via facilitated diffusion (periplasm) | 2-Acyl-sn-glycero-3-phosphoethanolamine (n-C16:1) [periplasm] -> 2-Acyl-sn-glycero-3-phosphoethanolamine (n-C16:1) [cytosol] | several | - | ygeD | -
2-Acyl-sn-glycero-3-phosphoethanolamine (n-C18:0) transporter via facilitated diffusion (periplasm) | 2-Acyl-sn-glycero-3-phosphoethanolamine (n-C18:0) [periplasm] -> 2-Acyl-sn-glycero-3-phosphoethanolamine (n-C18:0) [cytosol] | several | - | ygeD | -
2-Acyl-sn-glycero-3-phosphoethanolamine (n-C18:1) transporter via facilitated diffusion (periplasm) | 2-Acyl-sn-glycero-3-phosphoethanolamine (n-C18:1) [periplasm] -> 2-Acyl-sn-glycero-3-phosphoethanolamine (n-C18:1) [cytosol] | several | - | ygeD | -
2-Acyl-sn-glycero-3-phosphoglycerol (n-C12:0) transporter via facilitated diffusion (periplasm) | 2-Acyl-sn-glycero-3-phosphoglycerol (n-C12:0) [periplasm] -> 2-Acyl-sn-glycero-3-phosphoglycerol (n-C12:0) [cytosol] | several | - | ygeD | -
2-Acyl-sn-glycero-3-phosphoglycerol (n-C14:0) transporter via facilitated diffusion (periplasm) | 2-Acyl-sn-glycero-3-phosphoglycerol (n-C14:0) [periplasm] -> 2-Acyl-sn-glycero-3-phosphoglycerol (n-C14:0) [cytosol] | several | - | ygeD | -
2-Acyl-sn-glycero-3-phosphoglycerol (n-C14:1) transporter via facilitated diffusion (periplasm) | 2-Acyl-sn-glycero-3-phosphoglycerol (n-C14:1) [periplasm] -> 2-Acyl-sn-glycero-3-phosphoglycerol (n-C14:1) [cytosol] | several | - | ygeD | -
2-Acyl-sn-glycero-3-phosphoglycerol (n-C16:0) transporter via facilitated diffusion (periplasm) | 2-Acyl-sn-glycero-3-phosphoglycerol (n-C16:0) [periplasm] -> 2-Acyl-sn-glycero-3-phosphoglycerol (n-C16:0) [cytosol] | several | - | ygeD | -
2-Acyl-sn-glycero-3-phosphoglycerol (n-C16:1) transporter via facilitated diffusion (periplasm) | 2-Acyl-sn-glycero-3-phosphoglycerol (n-C16:1) [periplasm] -> 2-Acyl-sn-glycero-3-phosphoglycerol (n-C16:1) [cytosol] | several | - | ygeD | -
2-Acyl-sn-glycero-3-phosphoglycerol (n-C18:0) transporter via facilitated diffusion (periplasm) | 2-Acyl-sn-glycero-3-phosphoglycerol (n-C18:0) [periplasm] -> 2-Acyl-sn-glycero-3-phosphoglycerol (n-C18:0) [cytosol] | several | - | ygeD | -
2-Acyl-sn-glycero-3-phosphoglycerol (n-C18:1) transporter via facilitated diffusion (periplasm) | 2-Acyl-sn-glycero-3-phosphoglycerol (n-C18:1) [periplasm] -> 2-Acyl-sn-glycero-3-phosphoglycerol (n-C18:1) [cytosol] | several | - | ygeD | -
4-aminobutyrate transport in via proton symport (periplasm) | 4-Aminobutanoate [periplasm] + H+ [periplasm] -> 4-Aminobutanoate [cytosol] + H+ [cytosol] | several | - | gabP | -
N-Acetyl-D-glucosamine transport via PEP:Pyr PTS  (periplasm) | N-Acetyl-D-glucosamine [periplasm] + Phosphoenolpyruvate [cytosol] -> N-Acetyl-D-glucosamine 6-phosphate [cytosol] + Pyruvate [cytosol] | several | - | (crr and ptsG and ptsI and ptsH) or (nagE and ptsI and ptsH) | -
N-acetyl-D-mannosamine transport via PTS  (periplasm) | N-Acetyl-D-mannosamine [periplasm] + Phosphoenolpyruvate [cytosol] -> N-Acetyl-D-mannosamine 6-phosphate [cytosol] + Pyruvate [cytosol] | several | - | manZ and ptsI and manY and manX and ptsH | -
N-acetylmuramate transport via PEP:Pyr PTS (periplasm) | N-Acetylmuramate [periplasm] + Phosphoenolpyruvate [cytosol] -> N-acetylmuramate 6-phosphate [cytosol] + Pyruvate [cytosol] | several | - | crr and ptsI and KPN_04044 and ptsH | -
O-Acetyl-L-serine export via facilitated transport | O-Acetyl-L-serine [cytosol] -> O-Acetyl-L-serine [periplasm] | several | - | eamA or KPN_00233 | -
Adenosine transport in via proton symport (periplasm) | Adenosine [periplasm] + H+ [periplasm] -> Adenosine [cytosol] + H+ [cytosol] | several | - | nupG or nupC | -
Adenosylcobalamin transport via ABC system (periplasm) | Adenosylcobalamin [periplasm] + ATP C10H12N5O13P3 [cytosol] + H2O [cytosol] -> Adenosylcobalamin [cytosol] + ADP C10H12N5O10P2 [cytosol] + H+ [cytosol] + Phosphate [cytosol] | several | - | yadT and btuC and btuD | -
2-oxoglutarate reversible transport via symport (periplasm) | 2-Oxoglutarate [periplasm] + H+ [periplasm] <-> 2-Oxoglutarate [cytosol] + H+ [cytosol] | several | - | kgtP | -
L-alanine transport in via proton symport (periplasm) | L-Alanine [periplasm] + H+ [periplasm] -> L-Alanine [cytosol] + H+ [cytosol] | several | - | cycA | -
L-alanine transport in via sodium symport (periplasm) | L-Alanine [periplasm] + Sodium [periplasm] -> L-Alanine [cytosol] + Sodium [cytosol] | several | - | yaaJ | -
Aerobactin transport via ABC system (periplasm) | Aerobactin [periplasm] + ATP C10H12N5O13P3 [cytosol] + H2O [cytosol] -> ADP C10H12N5O10P2 [cytosol] + Aerobactin [cytosol] + H+ [cytosol] + Phosphate [cytosol] | several | - | fhuC and fhuD and fhuB | -
L-ascorbate transport via PEP:Pyr PTS (periplasm) | L-Ascorbate [periplasm] + Phosphoenolpyruvate [cytosol] -> L-ascorbate-6-phosphate [cytosol] + Pyruvate [cytosol] | several | - | ptxA and ulaA and sgaB and ptsI and ptsH | -
L-asparagine reversible transport via proton symport (periplasm) | L-Asparagine [periplasm] + H+ [periplasm] <-> L-Asparagine [cytosol] + H+ [cytosol] | several | - | ansP | -
L-aspartate transport via ABC system (periplasm) | L-Aspartate [periplasm] + ATP C10H12N5O13P3 [cytosol] + H2O [cytosol] -> ADP C10H12N5O10P2 [cytosol] + L-Aspartate [cytosol] + H+ [cytosol] + Phosphate [cytosol] | several | 3.6.3.21 | gltL and gltJ and gltK and gltI | -
Aspartate transport via proton symport (2 H) (periplasm) | L-Aspartate [periplasm] + 2 H+ [periplasm] -> L-Aspartate [cytosol] + 2 H+ [cytosol] | several | - | dctA | -
L-asparate transport via proton symport (3 H) (periplasm) | L-Aspartate [periplasm] + 3 H+ [periplasm] -> L-Aspartate [cytosol] + 3 H+ [cytosol] | several | - | dcuA or dcuB | -
L-aspartate transport in via proton symport (periplasm) | L-Aspartate [periplasm] + H+ [periplasm] -> L-Aspartate [cytosol] + H+ [cytosol] | several | - | gltP | -
Beta-alanine transport in via proton symport (periplasm) | Beta-Alanine [periplasm] + H+ [periplasm] -> Beta-Alanine [cytosol] + H+ [cytosol] | several | - | cycA | -
Butanesulfonate transport via ABC system (periplasm) | ATP C10H12N5O13P3 [cytosol] + Butanesulfonate [periplasm] + H2O [cytosol] -> ADP C10H12N5O10P2 [cytosol] + Butanesulfonate [cytosol] + H+ [cytosol] + Phosphate [cytosol] | several | - | (ssuA and ssuC and ssuB) or (tauA and tauB and tauC) | -
Cobinamide transport via ABC system (uptake, periplasm) | ATP C10H12N5O13P3 [cytosol] + Cobinamide [periplasm] + H2O [cytosol] -> ADP C10H12N5O10P2 [cytosol] + Cobinamide [cytosol] + H+ [cytosol] + Phosphate [cytosol] | several | 3.6.3.33 | yadT and btuC and btuD | -
Cob(1)alamin transport via ABC system (periplasm) | ATP C10H12N5O13P3 [cytosol] + Cob(I)alamin [periplasm] + H2O [cytosol] -> ADP C10H12N5O10P2 [cytosol] + Cob(I)alamin [cytosol] + H+ [cytosol] + Phosphate [cytosol] | several | 3.6.3.33 | yadT and btuC and btuD | -
Choline transport via ABC system (periplasm) | ATP C10H12N5O13P3 [cytosol] + Choline C5H14NO [periplasm] + H2O [cytosol] -> ADP C10H12N5O10P2 [cytosol] + Choline C5H14NO [cytosol] + H+ [cytosol] + Phosphate [cytosol] | several | - | yehX and yehY and yehW and yehZ | -
Coprogen transport via ABC system (periplasm) | ATP C10H12N5O13P3 [cytosol] + Coprogen [periplasm] + H2O [cytosol] -> ADP C10H12N5O10P2 [cytosol] + Coprogen [cytosol] + H+ [cytosol] + Phosphate [cytosol] | several | - | fhuC and fhuD and fhuB | -
D-carnitine transport via ABC system (periplasm) | ATP C10H12N5O13P3 [cytosol] + D-Carnitine [periplasm] + H2O [cytosol] -> ADP C10H12N5O10P2 [cytosol] + D-Carnitine [cytosol] + H+ [cytosol] + Phosphate [cytosol] | several | - | proW and proV and proX | -
D-carnitine outward transport (H+ antiport) | D-Carnitine [periplasm] + H+ [periplasm] <-> D-Carnitine [cytosol] + H+ [cytosol] | several | - | proP | -
L-carnitine transport via ABC system (periplasm) | ATP C10H12N5O13P3 [cytosol] + L-Carnitine [periplasm] + H2O [cytosol] -> ADP C10H12N5O10P2 [cytosol] + L-Carnitine [cytosol] + H+ [cytosol] + Phosphate [cytosol] | several | - | proV and proW and proX | -
L-carnitine outward transport (H+ antiport) | L-Carnitine [periplasm] + H+ [periplasm] <-> L-Carnitine [cytosol] + H+ [cytosol] | several | - | proP | -
Crotonobetaine transport via ABC system (periplasm) | ATP C10H12N5O13P3 [cytosol] + Crotonobetaine [periplasm] + H2O [cytosol] -> ADP C10H12N5O10P2 [cytosol] + Crotonobetaine [cytosol] + H+ [cytosol] + Phosphate [cytosol] | several | - | proV and proW and proX | -
Cronobetaine outward transport (H+ antiport) | Crotonobetaine [periplasm] + H+ [periplasm] <-> Crotonobetaine [cytosol] + H+ [cytosol] | several | - | proP | -
Cyanate transport via proton symport (periplasm) | Cyanate [periplasm] + H+ [periplasm] -> Cyanate [cytosol] + H+ [cytosol] | several | - | KPN_02734 | -
L-cysteine export via ABC system (cytoplasm to periplasm) | ATP C10H12N5O13P3 [cytosol] + L-Cysteine [cytosol] + H2O [cytosol] -> ADP C10H12N5O10P2 [cytosol] + L-Cysteine [periplasm] + H+ [cytosol] + Phosphate [cytosol] | several | 3.6.3.21 | cydD and cydC | -
L-cysteine export via facilitated transport | L-Cysteine [cytosol] -> L-Cysteine [periplasm] | several | - | KPN_00233 or eamA | -
Cytidine transport in via proton symport (periplasm) | Cytidine [periplasm] + H+ [periplasm] -> Cytidine [cytosol] + H+ [cytosol] | several | - | nupG or nupC | -
D-lactate transport via proton symport (periplasm) | H+ [periplasm] + D-Lactate [periplasm] <-> H+ [cytosol] + D-Lactate [cytosol] | several | - | lldP | -
Deoxyadenosine transport in via proton symport (periplasm) | Deoxyadenosine [periplasm] + H+ [periplasm] -> Deoxyadenosine [cytosol] + H+ [cytosol] | several | - | nupC or nupG | -
D-alanine transport in via proton symport (periplasm) | D-Alanine [periplasm] + H+ [periplasm] -> D-Alanine [cytosol] + H+ [cytosol] | several | - | cycA | -
Deoxycytidine transport in via proton symport (periplasm) | Deoxycytidine [periplasm] + H+ [periplasm] -> Deoxycytidine [cytosol] + H+ [cytosol] | several | - | nupG or nupC | -
Deoxyguanosine transport in via proton symport (periplasm) | Deoxyguanosine [periplasm] + H+ [periplasm] -> Deoxyguanosine [cytosol] + H+ [cytosol] | several | - | nupG | -
Deoxyinosine transport in via proton symport (periplasm) | Deoxyinosine [periplasm] + H+ [periplasm] -> Deoxyinosine [cytosol] + H+ [cytosol] | several | - | nupG | -
D-serine transport in via proton symport (periplasm) | H+ [periplasm] + D-Serine [periplasm] -> H+ [cytosol] + D-Serine [cytosol] | several | - | cycA | -
Deoxyuridine transport in via proton symport (periplasm) | Deoxyuridine [periplasm] + H+ [periplasm] -> Deoxyuridine [cytosol] + H+ [cytosol] | several | - | nupC or nupG | -
Ethanesulfonate transport via ABC system (periplasm) | ATP C10H12N5O13P3 [cytosol] + Ethanesulfonate [periplasm] + H2O [cytosol] -> ADP C10H12N5O10P2 [cytosol] + Ethanesulfonate [cytosol] + H+ [cytosol] + Phosphate [cytosol] | several | - | ssuA and ssuC and ssuB | -
Fructose-6-phosphate transport via phosphate antiport (periplasm) | D-Fructose 6-phosphate [periplasm] + 2 Phosphate [cytosol] -> D-Fructose 6-phosphate [cytosol] + 2 Phosphate [periplasm] | several | - | uhpT | -
Enterochelin transport (secretion) | Enterochelin [cytosol] + H+ [periplasm] -> Enterochelin [periplasm] + H+ [cytosol] | several | - | ybdA | -
Fructose transport via PEP:Pyr PTS (f6p generating) (periplasm) | D-Fructose [periplasm] + Phosphoenolpyruvate [cytosol] -> D-Fructose 6-phosphate [cytosol] + Pyruvate [cytosol] | several | - | manZ and ptsI and manY and manX and ptsH | -
D-fructose transport via PEP:Pyr PTS (periplasm) | D-Fructose [periplasm] + Phosphoenolpyruvate [cytosol] -> D-Fructose 1-phosphate [cytosol] + Pyruvate [cytosol] | several | - | fruA and fruB and ptsI and ptsH | -
L-fucose transport via proton symport (periplasm) | L-Fucose [periplasm] + H+ [periplasm] <-> L-Fucose [cytosol] + H+ [cytosol] | several | - | fucP | -
Fumarate transport via proton symport (2 H) (periplasm) | Fumarate [periplasm] + 2 H+ [periplasm] -> Fumarate [cytosol] + 2 H+ [cytosol] | several | - | dctA | -
Fumarate transport via proton symport (3 H) (periplasm) | Fumarate [periplasm] + 3 H+ [periplasm] -> Fumarate [cytosol] + 3 H+ [cytosol] | several | - | dcuB or dcuA or dcuC | -
Sn-glycerol-3-phosphocholine transport via ABC system (periplasm) | ATP C10H12N5O13P3 [cytosol] + Sn-Glycero-3-phosphocholine [periplasm] + H2O [cytosol] -> ADP C10H12N5O10P2 [cytosol] + Sn-Glycero-3-phosphocholine [cytosol] + H+ [cytosol] + Phosphate [cytosol] | several | - | ugpA and ugpC and ugpE and ugpB | -
Sn-glycerol-3-phosphoethanolamine transport via ABC system (periplasm) | ATP C10H12N5O13P3 [cytosol] + Sn-Glycero-3-phosphoethanolamine [periplasm] + H2O [cytosol] -> ADP C10H12N5O10P2 [cytosol] + Sn-Glycero-3-phosphoethanolamine [cytosol] + H+ [cytosol] + Phosphate [cytosol] | several | - | ugpA and ugpC and ugpE and ugpB | -
Sn-glycerol-3-phosphoglycerol transport via ABC system (periplasm) | ATP C10H12N5O13P3 [cytosol] + Glycerophosphoglycerol [periplasm] + H2O [cytosol] -> ADP C10H12N5O10P2 [cytosol] + Glycerophosphoglycerol [cytosol] + H+ [cytosol] + Phosphate [cytosol] | several | - | ugpA and ugpC and ugpE and ugpB | -
Sn-glycerol-3-phosphoethanolamine transport via ABC system (periplasm) | ATP C10H12N5O13P3 [cytosol] + Sn-Glycero-3-phospho-1-inositol [periplasm] + H2O [cytosol] -> ADP C10H12N5O10P2 [cytosol] + Sn-Glycero-3-phospho-1-inositol [cytosol] + H+ [cytosol] + Phosphate [cytosol] | several | - | ugpA and ugpC and ugpE and ugpB | -
Sn-glycerol-3-phosphoserine transport via ABC system (periplasm) | ATP C10H12N5O13P3 [cytosol] + Glycerophosphoserine [periplasm] + H2O [cytosol] -> ADP C10H12N5O10P2 [cytosol] + Glycerophosphoserine [cytosol] + H+ [cytosol] + Phosphate [cytosol] | several | - | ugpA and ugpC and ugpE and ugpB | -
Glucose-6-phosphate transport via phosphate antiport (periplasm) | D-Glucose 6-phosphate [periplasm] + 2 Phosphate [cytosol] -> D-Glucose 6-phosphate [cytosol] + 2 Phosphate [periplasm] | several | - | uhpT | -
D-galactonate transport via proton symport (periplasm) | D-Galactonate [periplasm] + H+ [periplasm] -> D-Galactonate [cytosol] + H+ [cytosol] | several | - | dgoT | -
D-galactarte transport via proton symport, reversible (periplasm) | D-Galactarate [periplasm] + H+ [periplasm] <-> D-Galactarate [cytosol] + H+ [cytosol] | several | - | gudP or garP | -
D-galacturonate transport via proton symport, reversible (periplasm) | D-Galacturonate [periplasm] + H+ [periplasm] <-> D-Galacturonate [cytosol] + H+ [cytosol] | several | - | exuT | -
D-galactose transport via ABC system (periplasm) | ATP C10H12N5O13P3 [cytosol] + D-Galactose [periplasm] + H2O [cytosol] -> ADP C10H12N5O10P2 [cytosol] + D-Galactose [cytosol] + H+ [cytosol] + Phosphate [cytosol] | several | 3.6.3.17 | mglC and mglA and mglB | -
D-galactose transport in via proton symport (periplasm) | D-Galactose [periplasm] + H+ [periplasm] -> D-Galactose [cytosol] + H+ [cytosol] | several | - | galP | -
D-Glucosamine 6-phosphate transport via phosphate antiport (periplasm) | D-Glucosamine 6-phosphate [periplasm] + 2 Phosphate [cytosol] -> D-Glucosamine 6-phosphate [cytosol] + 2 Phosphate [periplasm] | several | - | uhpT | -
D-glucosamine transport via PEP:Pyr PTS (periplasm) | D-Glucosamine [periplasm] + Phosphoenolpyruvate [cytosol] -> D-Glucosamine 6-phosphate [cytosol] + Pyruvate [cytosol] | several | - | manZ and ptsI and manY and manX and ptsH | -
D-gluconate transport via proton symport, reversible (periplasm) | D-Gluconate [periplasm] + H+ [periplasm] <-> D-Gluconate [cytosol] + H+ [cytosol] | several | - | gntU or gntT | -
D-glucarate transport via proton symport, reversible (periplasm) | D-Glucarate [periplasm] + H+ [periplasm] <-> D-Glucarate [cytosol] + H+ [cytosol] | several | - | gudP or garP | -
D-glucuronate transport via proton symport, reversible (periplasm) | D-Glucuronate [periplasm] + H+ [periplasm] <-> D-Glucuronate [cytosol] + H+ [cytosol] | several | - | exuT | -
D-glucose transport via ABC system (periplasm) | ATP C10H12N5O13P3 [cytosol] + D-Glucose [periplasm] + H2O [cytosol] -> ADP C10H12N5O10P2 [cytosol] + D-Glucose [cytosol] + H+ [cytosol] + Phosphate [cytosol] | several | 3.6.3.17 | mglC and mglA and mglB | -
D-glucose transport via PEP:Pyr PTS (periplasm) | D-Glucose [periplasm] + Phosphoenolpyruvate [cytosol] -> D-Glucose 6-phosphate [cytosol] + Pyruvate [cytosol] | several | - | (manZ and ptsI and manY and ptsH and manX) or (crr and ptsI and malX and ptsH) or (crr and ptsI and ptsG and ptsH) | -
D-glucose transport in via proton symport (periplasm) | D-Glucose [periplasm] + H+ [periplasm] -> D-Glucose [cytosol] + H+ [cytosol] | several | - | galP | -
L-glutamine transport via ABC system (periplasm) | ATP C10H12N5O13P3 [cytosol] + L-Glutamine [periplasm] + H2O [cytosol] -> ADP C10H12N5O10P2 [cytosol] + L-Glutamine [cytosol] + H+ [cytosol] + Phosphate [cytosol] | several | 3.6.3.21 | glnP and glnQ and glnH | -
L-glutamate transport via ABC system (periplasm) | ATP C10H12N5O13P3 [cytosol] + L-Glutamate [periplasm] + H2O [cytosol] -> ADP C10H12N5O10P2 [cytosol] + L-Glutamate [cytosol] + H+ [cytosol] + Phosphate [cytosol] | several | 3.6.3.21 | gltJ and gltL and gltK and gltI | -
L-glutamate transport via proton symport, reversible (periplasm) | L-Glutamate [periplasm] + H+ [periplasm] <-> L-Glutamate [cytosol] + H+ [cytosol] | several | - | gltP | -
Na+/glutamate symport (periplasm) | L-Glutamate [periplasm] + Sodium [periplasm] -> L-Glutamate [cytosol] + Sodium [cytosol] | several | - | gltS | -
Glyceraldehyde facilitated diffusion (periplasm) | D-Glyceraldehyde [periplasm] <-> D-Glyceraldehyde [cytosol] | several | - | glpF or glpF | -
Glycine betaine transport via ABC system (periplasm) | ATP C10H12N5O13P3 [cytosol] + Glycine betaine [periplasm] + H2O [cytosol] -> ADP C10H12N5O10P2 [cytosol] + Glycine betaine [cytosol] + H+ [cytosol] + Phosphate [cytosol] | several | - | yehX and yehY and yehW and yehZ | -
Sn-Glycerol 3-phosphate transport via ABC system (periplasm) | ATP C10H12N5O13P3 [cytosol] + Glycerol 3-phosphate [periplasm] + H2O [cytosol] -> ADP C10H12N5O10P2 [cytosol] + Glycerol 3-phosphate [cytosol] + H+ [cytosol] + Phosphate [cytosol] | several | 3.6.3.20 | ugpA and ugpC and ugpE and ugpB | -
Glycerol-3-phosphate : phosphate antiporter (periplasm) | Glycerol 3-phosphate [periplasm] + Phosphate [cytosol] -> Glycerol 3-phosphate [cytosol] + Phosphate [periplasm] | several | - | glpT | -
D-glycerate transport via proton symport, reversible (periplasm) | (R)-Glycerate [periplasm] + H+ [periplasm] <-> (R)-Glycerate [cytosol] + H+ [cytosol] | several | - | gudP or garP | -
Glycolate transport via proton symport, reversible (periplasm) | Glycolate C2H3O3 [periplasm] + H+ [periplasm] <-> Glycolate C2H3O3 [cytosol] + H+ [cytosol] | several | - | lldP | -
Glycerol transport via channel (periplasm) | Glycerol [cytosol] <-> Glycerol [periplasm] | several | - | glpF or glpF | -
Glycine transport in via proton symport (periplasm) | Glycine [periplasm] + H+ [periplasm] -> Glycine [cytosol] + H+ [cytosol] | several | - | cycA | -
Glycine transport in via sodium symport (periplasm) | Glycine [periplasm] + Sodium [periplasm] -> Glycine [cytosol] + Sodium [cytosol] | several | - | yaaJ | -
Guanosine transport in via proton symport (periplasm) | Guanosine [periplasm] + H+ [periplasm] -> Guanosine [cytosol] + H+ [cytosol] | several | - | nupG | -
Glutathione export via ABC system (cytoplasm to periplasm) | ATP C10H12N5O13P3 [cytosol] + Reduced glutathione [cytosol] + H2O [cytosol] -> ADP C10H12N5O10P2 [cytosol] + Reduced glutathione [periplasm] + H+ [cytosol] + Phosphate [cytosol] | several | - | cydD and cydC | -
H2O transport via diffusion (periplasm) | H2O [periplasm] <-> H2O [cytosol] | several | - | aqpZ | -
3-hydroxycinnamic acid transport via proton symport, reversible (periplasm) | 3-hydroxycinnamic acid [periplasm] + H+ [periplasm] <-> 3-hydroxycinnamic acid [cytosol] + H+ [cytosol] | several | - | mhpT | -
L-histidine transport via ABC system (periplasm) | ATP C10H12N5O13P3 [cytosol] + H2O [cytosol] + L-Histidine [periplasm] -> ADP C10H12N5O10P2 [cytosol] + H+ [cytosol] + L-Histidine [cytosol] + Phosphate [cytosol] | several | 3.6.3.21 | hisQ and hisM and hisJ and hisP | -
L-histidine reversible transport via proton symport (periplasm) | H+ [periplasm] + L-Histidine [periplasm] <-> H+ [cytosol] + L-Histidine [cytosol] | several | - | aroP | -
L-homoserineserine efflux via proton symport | H+ [periplasm] + L-Homoserine [cytosol] -> H+ [cytosol] + L-Homoserine [periplasm] | several | - | ybiF or rhtB | -
3-(3-hydroxyphenyl)propionate transport via proton symport, reversible (periplasm) | 3-(3-hydroxy-phenyl)propionate [periplasm] + H+ [periplasm] <-> 3-(3-hydroxy-phenyl)propionate [cytosol] + H+ [cytosol] | several | - | mhpT | -
L-isoleucine reversible transport via proton symport (periplasm) | H+ [periplasm] + L-Isoleucine [periplasm] <-> H+ [cytosol] + L-Isoleucine [cytosol] | several | - | brnQ | -
Inosine transport in via proton symport (periplasm) | H+ [periplasm] + Inosine [periplasm] -> H+ [cytosol] + Inosine [cytosol] | several | - | nupG | -
Isethionate transport via ABC system (periplasm) | ATP C10H12N5O13P3 [cytosol] + H2O [cytosol] + Isethionic acid [periplasm] -> ADP C10H12N5O10P2 [cytosol] + H+ [cytosol] + Isethionic acid [cytosol] + Phosphate [cytosol] | several | - | (ssuA and ssuC and ssuB) or (tauA and tauB and tauC) | -
KDO(2)-lipid IV A transport via ABC system (periplasm) | ATP C10H12N5O13P3 [cytosol] + H2O [cytosol] + KDO(2)-lipid IV(A) [cytosol] -> ADP C10H12N5O10P2 [cytosol] + H+ [cytosol] + KDO(2)-lipid IV(A) [periplasm] + Phosphate [cytosol] | several | - | msbA | -
L-lactate reversible transport via proton symport (periplasm) | H+ [periplasm] + L-Lactate [periplasm] <-> H+ [cytosol] + L-Lactate [cytosol] | several | - | lldP | -
Lactose transport via proton aniport (periplasm) | H+ [periplasm] + Lactose C12H22O11 [cytosol] -> H+ [cytosol] + Lactose C12H22O11 [periplasm] | several | - | sotB or setB or setA | -
L-leucine reversible transport via proton symport (periplasm) | H+ [periplasm] + L-Leucine [periplasm] <-> H+ [cytosol] + L-Leucine [cytosol] | several | - | brnQ | -
L-Lyxose transport via proton symport (periplasm) | H+ [periplasm] + L-Lyxose [periplasm] -> H+ [cytosol] + L-Lyxose [cytosol] | several | - | rhaT | -
D-Malate transport via proton symport (2 H) (periplasm) | 2 H+ [periplasm] + D-Malate [periplasm] -> 2 H+ [cytosol] + D-Malate [cytosol] | several | - | dctA | -
Maltohexaose transport via ABC system (periplasm) | ATP C10H12N5O13P3 [cytosol] + H2O [cytosol] + Maltohexaose [periplasm] -> ADP C10H12N5O10P2 [cytosol] + H+ [cytosol] + Maltohexaose [cytosol] + Phosphate [cytosol] | several | - | malE and malK and malG and malF | -
Maltopentaose transport via ABC system (periplasm) | ATP C10H12N5O13P3 [cytosol] + H2O [cytosol] + Maltopentaose [periplasm] -> ADP C10H12N5O10P2 [cytosol] + H+ [cytosol] + Maltopentaose [cytosol] + Phosphate [cytosol] | several | - | malE and malK and malG and malF | -
Maltotriose transport via ABC system (periplasm) | ATP C10H12N5O13P3 [cytosol] + H2O [cytosol] + Maltotriose C18H32O16 [periplasm] -> ADP C10H12N5O10P2 [cytosol] + H+ [cytosol] + Maltotriose C18H32O16 [cytosol] + Phosphate [cytosol] | several | 3.6.3 | malE and malK and malG and malF | -
Maltotetraose transport via ABC system (periplasm) | ATP C10H12N5O13P3 [cytosol] + H2O [cytosol] + Maltotetraose [periplasm] -> ADP C10H12N5O10P2 [cytosol] + H+ [cytosol] + Maltotetraose [cytosol] + Phosphate [cytosol] | several | 3.6.3 | malE and malK and malG and malF | -
Maltose transport via ABC system (periplasm) | ATP C10H12N5O13P3 [cytosol] + H2O [cytosol] + Maltose C12H22O11 [periplasm] -> ADP C10H12N5O10P2 [cytosol] + H+ [cytosol] + Maltose C12H22O11 [cytosol] + Phosphate [cytosol] | several | 3.6.3.19 | malE and malK and malG and malF | -
Maltose transport via PEP:Pyr PTS (periplasm) | Maltose C12H22O11 [periplasm] + Phosphoenolpyruvate [cytosol] -> Maltose 6'-phosphate [cytosol] + Pyruvate [cytosol] | several | - | crr and malX and ptsI and ptsH | -
Malate transport via proton symport (2 H) (periplasm) | 2 H+ [periplasm] + L-Malate [periplasm] -> 2 H+ [cytosol] + L-Malate [cytosol] | several | - | dctA | -
Malate transport via proton symport (3 H) (periplasm) | 3 H+ [periplasm] + L-Malate [periplasm] -> 3 H+ [cytosol] + L-Malate [cytosol] | several | - | dcuA or dcuB | -
Mannose-6-phosphate transport via phosphate antiport (periplasm) | D-Mannose 6-phosphate [periplasm] + 2 Phosphate [cytosol] -> D-Mannose 6-phosphate [cytosol] + 2 Phosphate [periplasm] | several | - | uhpT | -
D-mannose transport via PEP:Pyr PTS (periplasm) | D-Mannose [periplasm] + Phosphoenolpyruvate [cytosol] -> D-Mannose 6-phosphate [cytosol] + Pyruvate [cytosol] | several | - | manZ and ptsI and manY and manX and ptsH | -
L-arabinose transport via proton symport (periplasm) | L-Arabinose [periplasm] + H+ [periplasm] <-> L-Arabinose [cytosol] + H+ [cytosol] | several | - | araE | -
L-arabinose transport via proton antiport (periplasm) | L-Arabinose [cytosol] + H+ [periplasm] -> L-Arabinose [periplasm] + H+ [cytosol] | several | - | sotB | -
Arginine/ornithine antiporter (periplasm) | L-Arginine [periplasm] + Ornithine [cytosol] <-> L-Arginine [cytosol] + Ornithine [periplasm] | several | - | ydgI | -
L-arginine transport out via proton antiport (cytoplasm to periplasm) | L-Arginine [cytosol] + H+ [periplasm] -> L-Arginine [periplasm] + H+ [cytosol] | several | - | yggA | -
L-arginine transport via ABC system (periplasm) | L-Arginine [periplasm] + ATP C10H12N5O13P3 [cytosol] + H2O [cytosol] -> ADP C10H12N5O10P2 [cytosol] + L-Arginine [cytosol] + H+ [cytosol] + Phosphate [cytosol] | several | 3.6.3.21 | (argT and hisQ and hisM and hisP) or (artP and artJ and artI and artM and artQ) | -
Formate transport via proton symport (uptake only, periplasm) | Formate [periplasm] + H+ [periplasm] -> Formate [cytosol] + H+ [cytosol] | several | - | focA | -
Formate transport via diffusion (cytoplasm to periplasm) | Formate [cytosol] -> Formate [periplasm] | several | - | focA | -
Indole transport via proton symport, irreversible (periplasm) | H+ [cytosol] + Indole [cytosol] -> H+ [periplasm] + Indole [periplasm] | several | - | acrF and acrE | -
Indole transport via proton symport, reversible (periplasm) | H+ [periplasm] + Indole [periplasm] <-> H+ [cytosol] + Indole [cytosol] | several | - | mtr | -
L-lysine transport via ABC system (periplasm) | ATP C10H12N5O13P3 [cytosol] + H2O [cytosol] + L-Lysine [periplasm] -> ADP C10H12N5O10P2 [cytosol] + H+ [cytosol] + L-Lysine [cytosol] + Phosphate [cytosol] | several | 3.6.3.21 | argT and hisQ and hisM and hisP | -
L-lysine transport out via proton antiport (cytoplasm to periplasm) | H+ [periplasm] + L-Lysine [cytosol] -> H+ [cytosol] + L-Lysine [periplasm] | several | - | yggA | -
L-lysine transport in via proton symport (periplasm) | H+ [periplasm] + L-Lysine [periplasm] -> H+ [cytosol] + L-Lysine [cytosol] | several | - | lysP | -

Genes: malE, malG, malK, malF, ygeD, gabP, crr, ptsG, ptsI, ptsH, nagE, manZ, manY, manX, KPN_04044, eamA, KPN_00233, nupG, nupC, yadT, btuC, btuD, kgtP, cycA, yaaJ, fhuC, fhuD, fhuB, araE, sotB, ydgI, argT, hisQ, hisM, hisP, artP, artJ, artI, artM, artQ, yggA, ptxA, ulaA, sgaB, ansP, gltL, gltJ, gltK, gltI, dctA, dcuA, dcuB, gltP, ssuA, ssuC, ssuB, tauA, tauB, tauC, yehX, yehY, yehW, yehZ, proW, proV, proX, proP, KPN_02734, cydD, cydC, lldP, uhpT, ybdA, focA, fruA, fruB, fucP, dcuC, ugpA, ugpC, ugpE, ugpB, dgoT, gudP, garP, exuT, mglC, mglA, mglB, galP, gntU, gntT, malX, glnP, glnQ, glnH, gltS, glpF, glpT, aqpZ, mhpT, hisJ, aroP, ybiF, rhtB, brnQ, acrF, acrE, mtr, msbA, setB, setA, lysP, rhaT